One subsystem of EMBL GEMs Actinomyces oris T14V, a genome-scale metabolic model of Actinomyces oris T14V: 6 reactions and 3 genes.
The model file names no subsystems; reactions are grouped by the subsystem or pathway that their identifiers have in BiGG, VMH, KEGG or MetaCyc, so a group may be only a fragment of its pathway.

- ATP + R Mevalonate => ADP + H+ + R 5 Phosphomevalonate in the cytosol. Mevalonate kinase  atp (EC 2.7.1.36), encoded by WP_010613614.1.
- ATP + R 5 Phosphomevalonate => ADP + R 5 Diphosphomevalonate in the cytosol. Phosphomevalonate kinase (EC 2.7.4.2), encoded by WP_060958229.1.
- ATP + R 5 Diphosphomevalonate => ADP + CO2 + Isopentenyl diphosphate + Phosphate in the cytosol. Diphosphomevalonate decarboxylase (EC 4.1.1.33), encoded by WP_060957688.1.
- CTP + R Mevalonate => CDP + H+ + R 5 Phosphomevalonate in the cytosol. Mevalonate kinase  ctp (EC 2.7.1.36), encoded by WP_010613614.1.
- GTP + R Mevalonate => GDP + H+ + R 5 Phosphomevalonate in the cytosol. Mevalonate kinase  gtp (EC 2.7.1.36), encoded by WP_010613614.1.
- UTP + R Mevalonate => H+ + UDP + R 5 Phosphomevalonate in the cytosol. Mevalonate kinase  utp (EC 2.7.1.36), encoded by WP_010613614.1.

Subsystem: Sterol Biosynthesis